iML1515_RBA (SchubertP/DeleteriousGenes): Reactions with no subsystem (part 87 of 91)
Organism: Escherichia coli str. K-12 substr. MG1655
5462 reactions and 1613 genes.

- 3 macromolecule b0241 (P02932) [outer membrane] + 229.091 fwd efficiency GLCtex_copy2_iso1_enzyme [cytosol] + 110.88 rev efficiency GLCtex_copy2_iso1_enzyme [cytosol] => 1.053 compartment density for om [outer membrane] + 1.053 compartment density for cell [cell]. GLCtex_copy2_iso1_enzyme concentration (µmol), encoded by phoE.
- macromolecule b1377 (P77747) [outer membrane] + 47.52 rev efficiency MSO3tex_iso3_enzyme [cytosol] => 0.377 compartment density for om [outer membrane] + 0.377 compartment density for cell [cell]. MSO3tex_iso3_enzyme concentration (µmol), encoded by ompN.
- macromolecule b1377 (P77747) [outer membrane] + 47.52 rev efficiency GTPtex_iso3_enzyme [cytosol] => 0.377 compartment density for om [outer membrane] + 0.377 compartment density for cell [cell]. GTPtex_iso3_enzyme concentration (µmol), encoded by ompN.
- 3 macromolecule b0241 (P02932) [outer membrane] + 110.88 rev efficiency F6Ptex_iso1_enzyme [cytosol] => 1.053 compartment density for om [outer membrane] + 1.053 compartment density for cell [cell]. F6Ptex_iso1_enzyme concentration (µmol), encoded by phoE.
- macromolecule b1377 (P77747) [outer membrane] + 47.52 rev efficiency GALtex_iso3_enzyme [cytosol] => 0.377 compartment density for om [outer membrane] + 0.377 compartment density for cell [cell]. GALtex_iso3_enzyme concentration (µmol), encoded by ompN.
- 3 macromolecule b2215 (P06996) [outer membrane] + 609.84 rev efficiency HYXNtex_iso4_enzyme [cytosol] => 1.101 compartment density for om [outer membrane] + 1.101 compartment density for cell [cell]. HYXNtex_iso4_enzyme concentration (µmol), encoded by ompC.
- 3 macromolecule b2215 (P06996) [outer membrane] + 435.6 rev efficiency PEAMNtex_iso4_enzyme [cytosol] => 1.101 compartment density for om [outer membrane] + 1.101 compartment density for cell [cell]. PEAMNtex_iso4_enzyme concentration (µmol), encoded by ompC.
- 3 macromolecule b2215 (P06996) [outer membrane] + 435.6 fwd efficiency Htex_iso4_enzyme [cytosol] + 435.6 rev efficiency Htex_iso4_enzyme [cytosol] => 1.101 compartment density for om [outer membrane] + 1.101 compartment density for cell [cell]. Htex_iso4_enzyme concentration (µmol), encoded by ompC.
- 3 macromolecule b0241 (P02932) [outer membrane] + 110.88 rev efficiency AI2tex_iso1_enzyme [cytosol] => 1.053 compartment density for om [outer membrane] + 1.053 compartment density for cell [cell]. AI2tex_iso1_enzyme concentration (µmol), encoded by phoE.
- 3 macromolecule b0241 (P02932) [outer membrane] + 110.88 rev efficiency 23CUMPtex_iso1_enzyme [cytosol] => 1.053 compartment density for om [outer membrane] + 1.053 compartment density for cell [cell]. 23CUMPtex_iso1_enzyme concentration (µmol), encoded by phoE.
- 3 macromolecule b2215 (P06996) [outer membrane] + 435.6 rev efficiency TYMtex_iso4_enzyme [cytosol] => 1.101 compartment density for om [outer membrane] + 1.101 compartment density for cell [cell]. TYMtex_iso4_enzyme concentration (µmol), encoded by ompC.
- 3 macromolecule b2215 (P06996) [outer membrane] + 435.6 rev efficiency DUMPtex_iso4_enzyme [cytosol] => 1.101 compartment density for om [outer membrane] + 1.101 compartment density for cell [cell]. DUMPtex_iso4_enzyme concentration (µmol), encoded by ompC.
- macromolecule b1377 (P77747) [outer membrane] + 47.52 rev efficiency PPAtex_iso3_enzyme [cytosol] => 0.377 compartment density for om [outer membrane] + 0.377 compartment density for cell [cell]. PPAtex_iso3_enzyme concentration (µmol), encoded by ompN.
- 3 macromolecule b0241 (P02932) [outer membrane] + 110.88 rev efficiency DOXRBCNtex_iso1_enzyme [cytosol] => 1.053 compartment density for om [outer membrane] + 1.053 compartment density for cell [cell]. DOXRBCNtex_iso1_enzyme concentration (µmol), encoded by phoE.
- 3 macromolecule b2215 (P06996) [outer membrane] + 609.84 rev efficiency LIPOtex_iso4_enzyme [cytosol] => 1.101 compartment density for om [outer membrane] + 1.101 compartment density for cell [cell]. LIPOtex_iso4_enzyme concentration (µmol), encoded by ompC.
- 3 macromolecule b2215 (P06996) [outer membrane] + 435.6 rev efficiency 4PEPTtex_iso4_enzyme [cytosol] => 1.101 compartment density for om [outer membrane] + 1.101 compartment density for cell [cell]. 4PEPTtex_iso4_enzyme concentration (µmol), encoded by ompC.
- 3 macromolecule b0929 (P02931) [outer membrane] + 435.6 rev efficiency BTNtex_iso2_enzyme [cytosol] => 1.086 compartment density for om [outer membrane] + 1.086 compartment density for cell [cell]. BTNtex_iso2_enzyme concentration (µmol), encoded by ompF.
- 3 macromolecule b0929 (P02931) [outer membrane] + 900 fwd efficiency NI2tex_iso2_enzyme [cytosol] + 435.6 rev efficiency NI2tex_iso2_enzyme [cytosol] => 1.086 compartment density for om [outer membrane] + 1.086 compartment density for cell [cell]. NI2tex_iso2_enzyme concentration (µmol), encoded by ompF.
- macromolecule b1377 (P77747) [outer membrane] + 98.1818 fwd efficiency CLtex_iso3_enzyme [cytosol] + 47.52 rev efficiency CLtex_iso3_enzyme [cytosol] => 0.377 compartment density for om [outer membrane] + 0.377 compartment density for cell [cell]. CLtex_iso3_enzyme concentration (µmol), encoded by ompN.
- 3 macromolecule b0929 (P02931) [outer membrane] + 435.6 rev efficiency UDPGLCURtex_iso2_enzyme [cytosol] => 1.086 compartment density for om [outer membrane] + 1.086 compartment density for cell [cell]. UDPGLCURtex_iso2_enzyme concentration (µmol), encoded by ompF.
- 3 macromolecule b2215 (P06996) [outer membrane] + 609.84 rev efficiency CSNtex_iso4_enzyme [cytosol] => 1.101 compartment density for om [outer membrane] + 1.101 compartment density for cell [cell]. CSNtex_iso4_enzyme concentration (µmol), encoded by ompC.
- 3 macromolecule b0241 (P02932) [outer membrane] + 110.88 rev efficiency CYTDtex_iso1_enzyme [cytosol] => 1.053 compartment density for om [outer membrane] + 1.053 compartment density for cell [cell]. CYTDtex_iso1_enzyme concentration (µmol), encoded by phoE.
- 3 macromolecule b0929 (P02931) [outer membrane] + 435.6 rev efficiency XMPtex_iso2_enzyme [cytosol] => 1.086 compartment density for om [outer membrane] + 1.086 compartment density for cell [cell]. XMPtex_iso2_enzyme concentration (µmol), encoded by ompF.
- 3 macromolecule b0929 (P02931) [outer membrane] + 435.6 rev efficiency FORtex_iso2_enzyme [cytosol] => 1.086 compartment density for om [outer membrane] + 1.086 compartment density for cell [cell]. FORtex_iso2_enzyme concentration (µmol), encoded by ompF.
- 3 macromolecule b2215 (P06996) [outer membrane] + 609.84 rev efficiency CGLYtex_iso4_enzyme [cytosol] => 1.101 compartment density for om [outer membrane] + 1.101 compartment density for cell [cell]. CGLYtex_iso4_enzyme concentration (µmol), encoded by ompC.
- 3 macromolecule b0241 (P02932) [outer membrane] + 110.88 rev efficiency IMPtex_iso1_enzyme [cytosol] => 1.053 compartment density for om [outer membrane] + 1.053 compartment density for cell [cell]. IMPtex_iso1_enzyme concentration (µmol), encoded by phoE.
- macromolecule b1377 (P77747) [outer membrane] + 47.52 rev efficiency ACtex_iso3_enzyme [cytosol] => 0.377 compartment density for om [outer membrane] + 0.377 compartment density for cell [cell]. ACtex_iso3_enzyme concentration (µmol), encoded by ompN.
- 3 macromolecule b2215 (P06996) [outer membrane] + 435.6 rev efficiency GLUtex_iso4_enzyme [cytosol] => 1.101 compartment density for om [outer membrane] + 1.101 compartment density for cell [cell]. GLUtex_iso4_enzyme concentration (µmol), encoded by ompC.
- 3 macromolecule b2215 (P06996) [outer membrane] + 609.84 rev efficiency MNLtex_iso4_enzyme [cytosol] => 1.101 compartment density for om [outer membrane] + 1.101 compartment density for cell [cell]. MNLtex_iso4_enzyme concentration (µmol), encoded by ompC.
- 3 macromolecule b0929 (P02931) [outer membrane] + 586.08 rev efficiency DHAtex_iso2_enzyme [cytosol] => 1.086 compartment density for om [outer membrane] + 1.086 compartment density for cell [cell]. DHAtex_iso2_enzyme concentration (µmol), encoded by ompF.
- macromolecule b1377 (P77747) [outer membrane] + 47.52 rev efficiency GLYCtex_iso3_enzyme [cytosol] => 0.377 compartment density for om [outer membrane] + 0.377 compartment density for cell [cell]. GLYCtex_iso3_enzyme concentration (µmol), encoded by ompN.
- macromolecule b1377 (P77747) [outer membrane] + 47.52 rev efficiency DHAtex_iso3_enzyme [cytosol] => 0.377 compartment density for om [outer membrane] + 0.377 compartment density for cell [cell]. DHAtex_iso3_enzyme concentration (µmol), encoded by ompN.
- 3 macromolecule b0241 (P02932) [outer membrane] + 110.88 rev efficiency ETHAtex_iso1_enzyme [cytosol] => 1.053 compartment density for om [outer membrane] + 1.053 compartment density for cell [cell]. ETHAtex_iso1_enzyme concentration (µmol), encoded by phoE.
- 3 macromolecule b0929 (P02931) [outer membrane] + 435.6 rev efficiency ETHAtex_iso2_enzyme [cytosol] => 1.086 compartment density for om [outer membrane] + 1.086 compartment density for cell [cell]. ETHAtex_iso2_enzyme concentration (µmol), encoded by ompF.
- 3 macromolecule b0929 (P02931) [outer membrane] + 900 fwd efficiency Zn2tex_iso2_enzyme [cytosol] + 435.6 rev efficiency Zn2tex_iso2_enzyme [cytosol] => 1.086 compartment density for om [outer membrane] + 1.086 compartment density for cell [cell]. Zn2tex_iso2_enzyme concentration (µmol), encoded by ompF.
- 3 macromolecule b2215 (P06996) [outer membrane] + 435.6 rev efficiency G3PGtex_iso4_enzyme [cytosol] => 1.101 compartment density for om [outer membrane] + 1.101 compartment density for cell [cell]. G3PGtex_iso4_enzyme concentration (µmol), encoded by ompC.
- 3 macromolecule b0929 (P02931) [outer membrane] + 586.08 rev efficiency GALTtex_iso2_enzyme [cytosol] => 1.086 compartment density for om [outer membrane] + 1.086 compartment density for cell [cell]. GALTtex_iso2_enzyme concentration (µmol), encoded by ompF.
- 3 macromolecule b0929 (P02931) [outer membrane] + 586.08 rev efficiency 4HOXPACDtex_iso2_enzyme [cytosol] => 1.086 compartment density for om [outer membrane] + 1.086 compartment density for cell [cell]. 4HOXPACDtex_iso2_enzyme concentration (µmol), encoded by ompF.
- 3 macromolecule b0929 (P02931) [outer membrane] + 586.08 rev efficiency RMNtex_iso2_enzyme [cytosol] => 1.086 compartment density for om [outer membrane] + 1.086 compartment density for cell [cell]. RMNtex_iso2_enzyme concentration (µmol), encoded by ompF.
- 3 macromolecule b0929 (P02931) [outer membrane] + 435.6 rev efficiency PEAMNtex_iso2_enzyme [cytosol] => 1.086 compartment density for om [outer membrane] + 1.086 compartment density for cell [cell]. PEAMNtex_iso2_enzyme concentration (µmol), encoded by ompF.
- 3 macromolecule b0241 (P02932) [outer membrane] + 110.88 rev efficiency CSNtex_iso1_enzyme [cytosol] => 1.053 compartment density for om [outer membrane] + 1.053 compartment density for cell [cell]. CSNtex_iso1_enzyme concentration (µmol), encoded by phoE.
- 3 macromolecule b2215 (P06996) [outer membrane] + 609.84 rev efficiency ASCBtex_iso4_enzyme [cytosol] => 1.101 compartment density for om [outer membrane] + 1.101 compartment density for cell [cell]. ASCBtex_iso4_enzyme concentration (µmol), encoded by ompC.
- 3 macromolecule b2215 (P06996) [outer membrane] + 609.84 rev efficiency FALDtex_iso4_enzyme [cytosol] => 1.101 compartment density for om [outer membrane] + 1.101 compartment density for cell [cell]. FALDtex_iso4_enzyme concentration (µmol), encoded by ompC.
- 3 macromolecule b0241 (P02932) [outer membrane] + 110.88 rev efficiency L_LACtex_iso1_enzyme [cytosol] => 1.053 compartment density for om [outer membrane] + 1.053 compartment density for cell [cell]. L_LACtex_iso1_enzyme concentration (µmol), encoded by phoE.
- 3 macromolecule b2215 (P06996) [outer membrane] + 609.84 rev efficiency TYRtex_iso4_enzyme [cytosol] => 1.101 compartment density for om [outer membrane] + 1.101 compartment density for cell [cell]. TYRtex_iso4_enzyme concentration (µmol), encoded by ompC.
- 3 macromolecule b0929 (P02931) [outer membrane] + 586.08 rev efficiency URAtex_iso2_enzyme [cytosol] => 1.086 compartment density for om [outer membrane] + 1.086 compartment density for cell [cell]. URAtex_iso2_enzyme concentration (µmol), encoded by ompF.
- 3 macromolecule b0241 (P02932) [outer membrane] + 110.88 rev efficiency N2Otex_iso1_enzyme [cytosol] => 1.053 compartment density for om [outer membrane] + 1.053 compartment density for cell [cell]. N2Otex_iso1_enzyme concentration (µmol), encoded by phoE.
- 3 macromolecule b0929 (P02931) [outer membrane] + 435.6 rev efficiency HXAtex_iso2_enzyme [cytosol] => 1.086 compartment density for om [outer membrane] + 1.086 compartment density for cell [cell]. HXAtex_iso2_enzyme concentration (µmol), encoded by ompF.
- macromolecule b1377 (P77747) [outer membrane] + 47.52 rev efficiency ETHSO3tex_iso3_enzyme [cytosol] => 0.377 compartment density for om [outer membrane] + 0.377 compartment density for cell [cell]. ETHSO3tex_iso3_enzyme concentration (µmol), encoded by ompN.
- 3 macromolecule b2215 (P06996) [outer membrane] + 435.6 rev efficiency NO2tex_iso4_enzyme [cytosol] => 1.101 compartment density for om [outer membrane] + 1.101 compartment density for cell [cell]. NO2tex_iso4_enzyme concentration (µmol), encoded by ompC.
- 3 macromolecule b0929 (P02931) [outer membrane] + 586.08 rev efficiency METSOX1tex_iso2_enzyme [cytosol] => 1.086 compartment density for om [outer membrane] + 1.086 compartment density for cell [cell]. METSOX1tex_iso2_enzyme concentration (µmol), encoded by ompF.
- macromolecule b1377 (P77747) [outer membrane] + 47.52 rev efficiency UACGAMtex_iso3_enzyme [cytosol] => 0.377 compartment density for om [outer membrane] + 0.377 compartment density for cell [cell]. UACGAMtex_iso3_enzyme concentration (µmol), encoded by ompN.
- 3 macromolecule b2215 (P06996) [outer membrane] + 435.6 rev efficiency LALADGLUtex_iso4_enzyme [cytosol] => 1.101 compartment density for om [outer membrane] + 1.101 compartment density for cell [cell]. LALADGLUtex_iso4_enzyme concentration (µmol), encoded by ompC.
- 3 macromolecule b2215 (P06996) [outer membrane] + 900 fwd efficiency PItex_iso4_enzyme [cytosol] + 435.6 rev efficiency PItex_iso4_enzyme [cytosol] => 1.101 compartment density for om [outer membrane] + 1.101 compartment density for cell [cell]. PItex_iso4_enzyme concentration (µmol), encoded by ompC.
- 3 macromolecule b2215 (P06996) [outer membrane] + 435.6 rev efficiency DTMPtex_iso4_enzyme [cytosol] => 1.101 compartment density for om [outer membrane] + 1.101 compartment density for cell [cell]. DTMPtex_iso4_enzyme concentration (µmol), encoded by ompC.
- macromolecule b1377 (P77747) [outer membrane] + 47.52 rev efficiency THYMtex_iso3_enzyme [cytosol] => 0.377 compartment density for om [outer membrane] + 0.377 compartment density for cell [cell]. THYMtex_iso3_enzyme concentration (µmol), encoded by ompN.
- 3 macromolecule b2215 (P06996) [outer membrane] + 609.84 rev efficiency ADEtex_iso4_enzyme [cytosol] => 1.101 compartment density for om [outer membrane] + 1.101 compartment density for cell [cell]. ADEtex_iso4_enzyme concentration (µmol), encoded by ompC.
- 3 macromolecule b0929 (P02931) [outer membrane] + 435.6 rev efficiency 4HBZtex_iso2_enzyme [cytosol] => 1.086 compartment density for om [outer membrane] + 1.086 compartment density for cell [cell]. 4HBZtex_iso2_enzyme concentration (µmol), encoded by ompF.
- macromolecule b1377 (P77747) [outer membrane] + 47.52 rev efficiency FUCtex_iso3_enzyme [cytosol] => 0.377 compartment density for om [outer membrane] + 0.377 compartment density for cell [cell]. FUCtex_iso3_enzyme concentration (µmol), encoded by ompN.
- 3 macromolecule b0929 (P02931) [outer membrane] + 586.08 rev efficiency METSOX2tex_iso2_enzyme [cytosol] => 1.086 compartment density for om [outer membrane] + 1.086 compartment density for cell [cell]. METSOX2tex_iso2_enzyme concentration (µmol), encoded by ompF.
- 3 macromolecule b0929 (P02931) [outer membrane] + 586.08 rev efficiency BALAtex_iso2_enzyme [cytosol] => 1.086 compartment density for om [outer membrane] + 1.086 compartment density for cell [cell]. BALAtex_iso2_enzyme concentration (µmol), encoded by ompF.
- macromolecule b1377 (P77747) [outer membrane] + 47.52 rev efficiency GAL1Ptex_iso3_enzyme [cytosol] => 0.377 compartment density for om [outer membrane] + 0.377 compartment density for cell [cell]. GAL1Ptex_iso3_enzyme concentration (µmol), encoded by ompN.
- 3 macromolecule b2215 (P06996) [outer membrane] + 435.6 rev efficiency PYRtex_iso4_enzyme [cytosol] => 1.101 compartment density for om [outer membrane] + 1.101 compartment density for cell [cell]. PYRtex_iso4_enzyme concentration (µmol), encoded by ompC.
- 3 macromolecule b2215 (P06996) [outer membrane] + 609.84 rev efficiency ACGAtex_iso4_enzyme [cytosol] => 1.101 compartment density for om [outer membrane] + 1.101 compartment density for cell [cell]. ACGAtex_iso4_enzyme concentration (µmol), encoded by ompC.
- 3 macromolecule b0241 (P02932) [outer membrane] + 110.88 rev efficiency PTRCtex_iso1_enzyme [cytosol] => 1.053 compartment density for om [outer membrane] + 1.053 compartment density for cell [cell]. PTRCtex_iso1_enzyme concentration (µmol), encoded by phoE.
- 3 macromolecule b0929 (P02931) [outer membrane] + 900 fwd efficiency NAtex_iso2_enzyme [cytosol] + 435.6 rev efficiency NAtex_iso2_enzyme [cytosol] => 1.086 compartment density for om [outer membrane] + 1.086 compartment density for cell [cell]. NAtex_iso2_enzyme concentration (µmol), encoded by ompF.
- 3 macromolecule b2215 (P06996) [outer membrane] + 435.6 rev efficiency 23DAPPAtex_iso4_enzyme [cytosol] => 1.101 compartment density for om [outer membrane] + 1.101 compartment density for cell [cell]. 23DAPPAtex_iso4_enzyme concentration (µmol), encoded by ompC.
- 3 macromolecule b2215 (P06996) [outer membrane] + 609.84 rev efficiency THMDtex_iso4_enzyme [cytosol] => 1.101 compartment density for om [outer membrane] + 1.101 compartment density for cell [cell]. THMDtex_iso4_enzyme concentration (µmol), encoded by ompC.
- 3 macromolecule b0241 (P02932) [outer membrane] + 110.88 rev efficiency UMPtex_iso1_enzyme [cytosol] => 1.053 compartment density for om [outer membrane] + 1.053 compartment density for cell [cell]. UMPtex_iso1_enzyme concentration (µmol), encoded by phoE.
- 3 macromolecule b0241 (P02932) [outer membrane] + 110.88 rev efficiency THMDtex_iso1_enzyme [cytosol] => 1.053 compartment density for om [outer membrane] + 1.053 compartment density for cell [cell]. THMDtex_iso1_enzyme concentration (µmol), encoded by phoE.
- 3 macromolecule b0241 (P02932) [outer membrane] + 110.88 rev efficiency FALDtex_iso1_enzyme [cytosol] => 1.053 compartment density for om [outer membrane] + 1.053 compartment density for cell [cell]. FALDtex_iso1_enzyme concentration (µmol), encoded by phoE.
- 3 macromolecule b0929 (P02931) [outer membrane] + 586.08 rev efficiency THYMtex_iso2_enzyme [cytosol] => 1.086 compartment density for om [outer membrane] + 1.086 compartment density for cell [cell]. THYMtex_iso2_enzyme concentration (µmol), encoded by ompF.
- 3 macromolecule b2215 (P06996) [outer membrane] + 435.6 rev efficiency G3PStex_iso4_enzyme [cytosol] => 1.101 compartment density for om [outer membrane] + 1.101 compartment density for cell [cell]. G3PStex_iso4_enzyme concentration (µmol), encoded by ompC.
- 3 macromolecule b0241 (P02932) [outer membrane] + 16363.6 fwd efficiency H2Otex_iso1_enzyme [cytosol] + 7920 rev efficiency H2Otex_iso1_enzyme [cytosol] => 1.053 compartment density for om [outer membrane] + 1.053 compartment density for cell [cell]. H2Otex_iso1_enzyme concentration (µmol), encoded by phoE.
- 3 macromolecule b0241 (P02932) [outer membrane] + 110.88 fwd efficiency Ftex_iso1_enzyme [cytosol] + 110.88 rev efficiency Ftex_iso1_enzyme [cytosol] => 1.053 compartment density for om [outer membrane] + 1.053 compartment density for cell [cell]. Ftex_iso1_enzyme concentration (µmol), encoded by phoE.
- 3 macromolecule b0929 (P02931) [outer membrane] + 586.08 rev efficiency ALAtex_iso2_enzyme [cytosol] => 1.086 compartment density for om [outer membrane] + 1.086 compartment density for cell [cell]. ALAtex_iso2_enzyme concentration (µmol), encoded by ompF.
- 3 macromolecule b0241 (P02932) [outer membrane] + 110.88 rev efficiency G3PCtex_iso1_enzyme [cytosol] => 1.053 compartment density for om [outer membrane] + 1.053 compartment density for cell [cell]. G3PCtex_iso1_enzyme concentration (µmol), encoded by phoE.
- 3 macromolecule b2215 (P06996) [outer membrane] + 609.84 rev efficiency SERtex_iso4_enzyme [cytosol] => 1.101 compartment density for om [outer membrane] + 1.101 compartment density for cell [cell]. SERtex_iso4_enzyme concentration (µmol), encoded by ompC.
- macromolecule b1377 (P77747) [outer membrane] + 47.52 rev efficiency MAN6Ptex_iso3_enzyme [cytosol] => 0.377 compartment density for om [outer membrane] + 0.377 compartment density for cell [cell]. MAN6Ptex_iso3_enzyme concentration (µmol), encoded by ompN.
- 3 macromolecule b0929 (P02931) [outer membrane] + 586.08 rev efficiency N2Otex_iso2_enzyme [cytosol] => 1.086 compartment density for om [outer membrane] + 1.086 compartment density for cell [cell]. N2Otex_iso2_enzyme concentration (µmol), encoded by ompF.
- 3 macromolecule b2215 (P06996) [outer membrane] + 435.6 rev efficiency FRULYStex_iso4_enzyme [cytosol] => 1.101 compartment density for om [outer membrane] + 1.101 compartment density for cell [cell]. FRULYStex_iso4_enzyme concentration (µmol), encoded by ompC.
- 3 macromolecule b0241 (P02932) [outer membrane] + 110.88 rev efficiency GLCURtex_iso1_enzyme [cytosol] => 1.053 compartment density for om [outer membrane] + 1.053 compartment density for cell [cell]. GLCURtex_iso1_enzyme concentration (µmol), encoded by phoE.
- macromolecule b1377 (P77747) [outer membrane] + 47.52 rev efficiency GTHOXtex_iso3_enzyme [cytosol] => 0.377 compartment density for om [outer membrane] + 0.377 compartment density for cell [cell]. GTHOXtex_iso3_enzyme concentration (µmol), encoded by ompN.
- 3 macromolecule b0241 (P02932) [outer membrane] + 110.88 rev efficiency MANtex_iso1_enzyme [cytosol] => 1.053 compartment density for om [outer membrane] + 1.053 compartment density for cell [cell]. MANtex_iso1_enzyme concentration (µmol), encoded by phoE.
- 3 macromolecule b2215 (P06996) [outer membrane] + 609.84 rev efficiency GALBDtex_iso4_enzyme [cytosol] => 1.101 compartment density for om [outer membrane] + 1.101 compartment density for cell [cell]. GALBDtex_iso4_enzyme concentration (µmol), encoded by ompC.
- macromolecule b1377 (P77747) [outer membrane] + 47.52 rev efficiency 23DAPPAtex_iso3_enzyme [cytosol] => 0.377 compartment density for om [outer membrane] + 0.377 compartment density for cell [cell]. 23DAPPAtex_iso3_enzyme concentration (µmol), encoded by ompN.
- 3 macromolecule b2215 (P06996) [outer membrane] + 609.84 rev efficiency TRPtex_iso4_enzyme [cytosol] => 1.101 compartment density for om [outer membrane] + 1.101 compartment density for cell [cell]. TRPtex_iso4_enzyme concentration (µmol), encoded by ompC.
- 3 macromolecule b2215 (P06996) [outer membrane] + 435.6 rev efficiency IDONtex_iso4_enzyme [cytosol] => 1.101 compartment density for om [outer membrane] + 1.101 compartment density for cell [cell]. IDONtex_iso4_enzyme concentration (µmol), encoded by ompC.
- 3 macromolecule b2215 (P06996) [outer membrane] + 609.84 rev efficiency GBBTNtex_iso4_enzyme [cytosol] => 1.101 compartment density for om [outer membrane] + 1.101 compartment density for cell [cell]. GBBTNtex_iso4_enzyme concentration (µmol), encoded by ompC.
- 3 macromolecule b0241 (P02932) [outer membrane] + 110.88 rev efficiency G3PEtex_iso1_enzyme [cytosol] => 1.053 compartment density for om [outer membrane] + 1.053 compartment density for cell [cell]. G3PEtex_iso1_enzyme concentration (µmol), encoded by phoE.
- 3 macromolecule b0929 (P02931) [outer membrane] + 900 fwd efficiency COBALT2tex_iso2_enzyme [cytosol] + 435.6 rev efficiency COBALT2tex_iso2_enzyme [cytosol] => 1.086 compartment density for om [outer membrane] + 1.086 compartment density for cell [cell]. COBALT2tex_iso2_enzyme concentration (µmol), encoded by ompF.
- 3 macromolecule b0929 (P02931) [outer membrane] + 435.6 rev efficiency TYRPtex_iso2_enzyme [cytosol] => 1.086 compartment density for om [outer membrane] + 1.086 compartment density for cell [cell]. TYRPtex_iso2_enzyme concentration (µmol), encoded by ompF.
- 3 macromolecule b0241 (P02932) [outer membrane] + 110.88 rev efficiency DOPAtex_iso1_enzyme [cytosol] => 1.053 compartment density for om [outer membrane] + 1.053 compartment density for cell [cell]. DOPAtex_iso1_enzyme concentration (µmol), encoded by phoE.
- 3 macromolecule b0241 (P02932) [outer membrane] + 110.88 rev efficiency BUTSO3tex_iso1_enzyme [cytosol] => 1.053 compartment density for om [outer membrane] + 1.053 compartment density for cell [cell]. BUTSO3tex_iso1_enzyme concentration (µmol), encoded by phoE.
- 3 macromolecule b2215 (P06996) [outer membrane] + 609.84 rev efficiency HOMtex_iso4_enzyme [cytosol] => 1.101 compartment density for om [outer membrane] + 1.101 compartment density for cell [cell]. HOMtex_iso4_enzyme concentration (µmol), encoded by ompC.
- macromolecule b1377 (P77747) [outer membrane] + 47.52 rev efficiency 4HOXPACDtex_iso3_enzyme [cytosol] => 0.377 compartment density for om [outer membrane] + 0.377 compartment density for cell [cell]. 4HOXPACDtex_iso3_enzyme concentration (µmol), encoded by ompN.
- 3 macromolecule b2215 (P06996) [outer membrane] + 609.84 rev efficiency GLYCtex_iso4_enzyme [cytosol] => 1.101 compartment density for om [outer membrane] + 1.101 compartment density for cell [cell]. GLYCtex_iso4_enzyme concentration (µmol), encoded by ompC.
- 3 macromolecule b0241 (P02932) [outer membrane] + 110.88 rev efficiency PPPNtex_iso1_enzyme [cytosol] => 1.053 compartment density for om [outer membrane] + 1.053 compartment density for cell [cell]. PPPNtex_iso1_enzyme concentration (µmol), encoded by phoE.
- macromolecule b1377 (P77747) [outer membrane] + 47.52 rev efficiency BUTtex_iso3_enzyme [cytosol] => 0.377 compartment density for om [outer membrane] + 0.377 compartment density for cell [cell]. BUTtex_iso3_enzyme concentration (µmol), encoded by ompN.
- macromolecule b1377 (P77747) [outer membrane] + 47.52 rev efficiency GLYCLTtex_iso3_enzyme [cytosol] => 0.377 compartment density for om [outer membrane] + 0.377 compartment density for cell [cell]. GLYCLTtex_iso3_enzyme concentration (µmol), encoded by ompN.
- macromolecule b1377 (P77747) [outer membrane] + 47.52 rev efficiency DINStex_iso3_enzyme [cytosol] => 0.377 compartment density for om [outer membrane] + 0.377 compartment density for cell [cell]. DINStex_iso3_enzyme concentration (µmol), encoded by ompN.
- 3 macromolecule b0929 (P02931) [outer membrane] + 3632.73 fwd efficiency O2tex_iso2_enzyme [cytosol] + 586.08 rev efficiency O2tex_iso2_enzyme [cytosol] => 1.086 compartment density for om [outer membrane] + 1.086 compartment density for cell [cell]. O2tex_iso2_enzyme concentration (µmol), encoded by ompF.
- macromolecule b1377 (P77747) [outer membrane] + 47.52 rev efficiency TYRPtex_iso3_enzyme [cytosol] => 0.377 compartment density for om [outer membrane] + 0.377 compartment density for cell [cell]. TYRPtex_iso3_enzyme concentration (µmol), encoded by ompN.
- macromolecule b1377 (P77747) [outer membrane] + 47.52 rev efficiency FRUURtex_iso3_enzyme [cytosol] => 0.377 compartment density for om [outer membrane] + 0.377 compartment density for cell [cell]. FRUURtex_iso3_enzyme concentration (µmol), encoded by ompN.
- macromolecule b1377 (P77747) [outer membrane] + 47.52 rev efficiency DSERtex_iso3_enzyme [cytosol] => 0.377 compartment density for om [outer membrane] + 0.377 compartment density for cell [cell]. DSERtex_iso3_enzyme concentration (µmol), encoded by ompN.
- 3 macromolecule b0929 (P02931) [outer membrane] + 586.08 rev efficiency SERtex_iso2_enzyme [cytosol] => 1.086 compartment density for om [outer membrane] + 1.086 compartment density for cell [cell]. SERtex_iso2_enzyme concentration (µmol), encoded by ompF.
- 3 macromolecule b0241 (P02932) [outer membrane] + 110.88 rev efficiency 23CAMPtex_iso1_enzyme [cytosol] => 1.053 compartment density for om [outer membrane] + 1.053 compartment density for cell [cell]. 23CAMPtex_iso1_enzyme concentration (µmol), encoded by phoE.
- 3 macromolecule b0241 (P02932) [outer membrane] + 110.88 rev efficiency INDOLEtex_iso1_enzyme [cytosol] => 1.053 compartment density for om [outer membrane] + 1.053 compartment density for cell [cell]. INDOLEtex_iso1_enzyme concentration (µmol), encoded by phoE.
- 3 macromolecule b0241 (P02932) [outer membrane] + 229.091 fwd efficiency CO2tex_iso1_enzyme [cytosol] + 110.88 rev efficiency CO2tex_iso1_enzyme [cytosol] => 1.053 compartment density for om [outer membrane] + 1.053 compartment density for cell [cell]. CO2tex_iso1_enzyme concentration (µmol), encoded by phoE.
- 3 macromolecule b2215 (P06996) [outer membrane] + 435.6 rev efficiency O2Stex_iso4_enzyme [cytosol] => 1.101 compartment density for om [outer membrane] + 1.101 compartment density for cell [cell]. O2Stex_iso4_enzyme concentration (µmol), encoded by ompC.
- macromolecule b1377 (P77747) [outer membrane] => 0.377 compartment density for om [outer membrane] + 0.377 compartment density for cell [cell]. ARBTtex_iso3_enzyme concentration (µmol), encoded by ompN.
- macromolecule b1377 (P77747) [outer membrane] + 47.52 rev efficiency ILEtex_iso3_enzyme [cytosol] => 0.377 compartment density for om [outer membrane] + 0.377 compartment density for cell [cell]. ILEtex_iso3_enzyme concentration (µmol), encoded by ompN.
- 3 macromolecule b0929 (P02931) [outer membrane] + 2700 fwd efficiency NH4tex_iso2_enzyme [cytosol] + 435.6 rev efficiency NH4tex_iso2_enzyme [cytosol] => 1.086 compartment density for om [outer membrane] + 1.086 compartment density for cell [cell]. NH4tex_iso2_enzyme concentration (µmol), encoded by ompF.
- 3 macromolecule b0929 (P02931) [outer membrane] + 586.08 rev efficiency CYStex_iso2_enzyme [cytosol] => 1.086 compartment density for om [outer membrane] + 1.086 compartment density for cell [cell]. CYStex_iso2_enzyme concentration (µmol), encoded by ompF.
- 3 macromolecule b0241 (P02932) [outer membrane] + 110.88 rev efficiency GALtex_iso1_enzyme [cytosol] => 1.053 compartment density for om [outer membrane] + 1.053 compartment density for cell [cell]. GALtex_iso1_enzyme concentration (µmol), encoded by phoE.
- 3 macromolecule b0241 (P02932) [outer membrane] + 229.091 fwd efficiency COBALT2tex_iso1_enzyme [cytosol] + 110.88 rev efficiency COBALT2tex_iso1_enzyme [cytosol] => 1.053 compartment density for om [outer membrane] + 1.053 compartment density for cell [cell]. COBALT2tex_iso1_enzyme concentration (µmol), encoded by phoE.
- macromolecule b1377 (P77747) [outer membrane] + 47.52 rev efficiency DCMPtex_iso3_enzyme [cytosol] => 0.377 compartment density for om [outer membrane] + 0.377 compartment density for cell [cell]. DCMPtex_iso3_enzyme concentration (µmol), encoded by ompN.
- 3 macromolecule b2215 (P06996) [outer membrane] + 435.6 rev efficiency DCAtex_iso4_enzyme [cytosol] => 1.101 compartment density for om [outer membrane] + 1.101 compartment density for cell [cell]. DCAtex_iso4_enzyme concentration (µmol), encoded by ompC.
- 3 macromolecule b2215 (P06996) [outer membrane] + 609.84 rev efficiency GLYALDtex_iso4_enzyme [cytosol] => 1.101 compartment density for om [outer membrane] + 1.101 compartment density for cell [cell]. GLYALDtex_iso4_enzyme concentration (µmol), encoded by ompC.
- macromolecule b1377 (P77747) [outer membrane] + 47.52 rev efficiency NOtex_iso3_enzyme [cytosol] => 0.377 compartment density for om [outer membrane] + 0.377 compartment density for cell [cell]. NOtex_iso3_enzyme concentration (µmol), encoded by ompN.
- 3 macromolecule b0241 (P02932) [outer membrane] + 110.88 rev efficiency XANtex_iso1_enzyme [cytosol] => 1.053 compartment density for om [outer membrane] + 1.053 compartment density for cell [cell]. XANtex_iso1_enzyme concentration (µmol), encoded by phoE.
- 3 macromolecule b0929 (P02931) [outer membrane] + 435.6 rev efficiency DUMPtex_iso2_enzyme [cytosol] => 1.086 compartment density for om [outer membrane] + 1.086 compartment density for cell [cell]. DUMPtex_iso2_enzyme concentration (µmol), encoded by ompF.
- 3 macromolecule b0929 (P02931) [outer membrane] + 586.08 rev efficiency METDtex_iso2_enzyme [cytosol] => 1.086 compartment density for om [outer membrane] + 1.086 compartment density for cell [cell]. METDtex_iso2_enzyme concentration (µmol), encoded by ompF.
- 3 macromolecule b0241 (P02932) [outer membrane] + 229.091 fwd efficiency NH4tex_iso1_enzyme [cytosol] + 110.88 rev efficiency NH4tex_iso1_enzyme [cytosol] => 1.053 compartment density for om [outer membrane] + 1.053 compartment density for cell [cell]. NH4tex_iso1_enzyme concentration (µmol), encoded by phoE.
- 3 macromolecule b0929 (P02931) [outer membrane] + 586.08 rev efficiency FUSAtex_iso2_enzyme [cytosol] => 1.086 compartment density for om [outer membrane] + 1.086 compartment density for cell [cell]. FUSAtex_iso2_enzyme concentration (µmol), encoded by ompF.
- macromolecule b1377 (P77747) [outer membrane] + 47.52 rev efficiency NO3tex_iso3_enzyme [cytosol] => 0.377 compartment density for om [outer membrane] + 0.377 compartment density for cell [cell]. NO3tex_iso3_enzyme concentration (µmol), encoded by ompN.
- 3 macromolecule b0241 (P02932) [outer membrane] + 110.88 rev efficiency GLCRtex_iso1_enzyme [cytosol] => 1.053 compartment density for om [outer membrane] + 1.053 compartment density for cell [cell]. GLCRtex_iso1_enzyme concentration (µmol), encoded by phoE.
- macromolecule b1377 (P77747) [outer membrane] + 47.52 rev efficiency GLCNtex_iso3_enzyme [cytosol] => 0.377 compartment density for om [outer membrane] + 0.377 compartment density for cell [cell]. GLCNtex_iso3_enzyme concentration (µmol), encoded by ompN.
- 3 macromolecule b0241 (P02932) [outer membrane] + 110.88 fwd efficiency Htex_iso1_enzyme [cytosol] + 110.88 rev efficiency Htex_iso1_enzyme [cytosol] => 1.053 compartment density for om [outer membrane] + 1.053 compartment density for cell [cell]. Htex_iso1_enzyme concentration (µmol), encoded by phoE.
- 3 macromolecule b2215 (P06996) [outer membrane] + 435.6 rev efficiency PYDAMtex_iso4_enzyme [cytosol] => 1.101 compartment density for om [outer membrane] + 1.101 compartment density for cell [cell]. PYDAMtex_iso4_enzyme concentration (µmol), encoded by ompC.
- macromolecule b1377 (P77747) [outer membrane] + 98.1818 fwd efficiency NI2tex_iso3_enzyme [cytosol] + 47.52 rev efficiency NI2tex_iso3_enzyme [cytosol] => 0.377 compartment density for om [outer membrane] + 0.377 compartment density for cell [cell]. NI2tex_iso3_enzyme concentration (µmol), encoded by ompN.
- 3 macromolecule b0241 (P02932) [outer membrane] + 110.88 rev efficiency XMPtex_iso1_enzyme [cytosol] => 1.053 compartment density for om [outer membrane] + 1.053 compartment density for cell [cell]. XMPtex_iso1_enzyme concentration (µmol), encoded by phoE.
- macromolecule b1377 (P77747) [outer membrane] + 47.52 rev efficiency HIStex_iso3_enzyme [cytosol] => 0.377 compartment density for om [outer membrane] + 0.377 compartment density for cell [cell]. HIStex_iso3_enzyme concentration (µmol), encoded by ompN.
- macromolecule b1377 (P77747) [outer membrane] + 47.52 rev efficiency THMDtex_iso3_enzyme [cytosol] => 0.377 compartment density for om [outer membrane] + 0.377 compartment density for cell [cell]. THMDtex_iso3_enzyme concentration (µmol), encoded by ompN.
- 3 macromolecule b0929 (P02931) [outer membrane] + 435.6 rev efficiency UACGAMtex_iso2_enzyme [cytosol] => 1.086 compartment density for om [outer membrane] + 1.086 compartment density for cell [cell]. UACGAMtex_iso2_enzyme concentration (µmol), encoded by ompF.
- 3 macromolecule b0241 (P02932) [outer membrane] + 110.88 rev efficiency TYRtex_iso1_enzyme [cytosol] => 1.053 compartment density for om [outer membrane] + 1.053 compartment density for cell [cell]. TYRtex_iso1_enzyme concentration (µmol), encoded by phoE.
- macromolecule b1377 (P77747) [outer membrane] + 47.52 rev efficiency TCYNTtex_iso3_enzyme [cytosol] => 0.377 compartment density for om [outer membrane] + 0.377 compartment density for cell [cell]. TCYNTtex_iso3_enzyme concentration (µmol), encoded by ompN.
- 3 macromolecule b0241 (P02932) [outer membrane] + 110.88 rev efficiency SUCRtex_iso1_enzyme [cytosol] => 1.053 compartment density for om [outer membrane] + 1.053 compartment density for cell [cell]. SUCRtex_iso1_enzyme concentration (µmol), encoded by phoE.
- 3 macromolecule b0241 (P02932) [outer membrane] + 110.88 rev efficiency ALLtex_iso1_enzyme [cytosol] => 1.053 compartment density for om [outer membrane] + 1.053 compartment density for cell [cell]. ALLtex_iso1_enzyme concentration (µmol), encoded by phoE.
- macromolecule b1377 (P77747) [outer membrane] + 47.52 rev efficiency CSNtex_iso3_enzyme [cytosol] => 0.377 compartment density for om [outer membrane] + 0.377 compartment density for cell [cell]. CSNtex_iso3_enzyme concentration (µmol), encoded by ompN.
- 3 macromolecule b0241 (P02932) [outer membrane] + 110.88 rev efficiency SKMtex_iso1_enzyme [cytosol] => 1.053 compartment density for om [outer membrane] + 1.053 compartment density for cell [cell]. SKMtex_iso1_enzyme concentration (µmol), encoded by phoE.
- 3 macromolecule b0241 (P02932) [outer membrane] + 229.091 fwd efficiency NAtex_iso1_enzyme [cytosol] + 110.88 rev efficiency NAtex_iso1_enzyme [cytosol] => 1.053 compartment density for om [outer membrane] + 1.053 compartment density for cell [cell]. NAtex_iso1_enzyme concentration (µmol), encoded by phoE.